One subsystem of AGORA2 Escherichia coli KTE227, a genome-scale metabolic model of Escherichia coli KTE227, version 2.01: 44 reactions and 68 genes.

1. 1-Pyrroline-4-hydroxy-2-carboxylate aminohydrolase (decyclizing), EC 3.5.4.22
   1-Pyrroline-4-hydroxy-2-carboxylate + H2O + H+ <-> 2,5-Dioxopentanoate + Ammonium  (cytosol)
   Genes: A17S_RS16590
   MetaNetX MNXR93752

2. 5-deoxyadenosine nuclosidase
   5-Deoxyadenosine + H2O -> 5-deoxyribose + Adenine  (cytosol)

3. Trans-aconitate methyltransferase, EC 2.1.1.144
   trans-Aconitate + S-Adenosyl-L-methionine -> E-3-carboxy-2-pentenedioate 6-methyl ester + S-Adenosyl-L-homocysteine  (cytosol)
   Genes: WP_001286588.1 or A17S_RS11355
   MetaNetX MNXR441

4. S-Adenosyl-L-methionine:[myelin-basic-protein]-arginine N-omega methyltransferase
   S-Adenosyl-L-methionine + [Myeline basic protein] L-arginine <-> S-Adenosyl-L-homocysteine + H+ + [Myeline basic protein] N(omega)-methyl-L-arginine  (cytosol)
   Genes: WP_000096024.1

5. acetylornithine transaminase, EC 2.6.1.11
   N(2)-acetyl-L-ornithine + 2-Oxoglutarate <-> 2-acetamido-5-oxopentanoate + L-glutamate  (cytosol)
   Genes: 1181773.3.534_7.peg
   MetaNetX MNXR30610

6. glutamate 5-kinase, EC 2.7.2.11
   ATP + L-glutamate -> ADP + L-Glutamate 5-phosphate  (cytosol)
   Genes: 1181773.3.1406.peg
   MetaNetX MNXR32778

7. Glutamate-5-semialdehyde dehydrogenase, reversible, EC 1.2.1.41
   L-Glutamate 5-phosphate + H+ + NADPH <-> L-Glutamate 5-semialdehyde + NADP+ + phosphate  (cytosol)
   Genes: A17S_RS17255
   MetaNetX MNXR2454

8. ornithine transacetylase, EC 2.3.1.35
   N(2)-acetyl-L-ornithine + L-glutamate <-> N-acetyl-L-glutamate(2-) + Ornithine  (cytosol)
   Genes: 1181773.3.533_17.peg
   MetaNetX MNXR32051

9. acetylglutamate kinase, EC 2.7.2.8
   N-acetyl-L-glutamate(2-) + ATP -> N-acetyl-L-gamma-glutamyl phosphate(3-) + ADP  (cytosol)
   Genes: (A17S_RS21205 or WP_001295507.1) or (A17S_RS21205 or WP_001295507.1)
   MetaNetX MNXR382

10. L-Arginine:glycine amidinotransferase
   4-Aminobutanoate + L-arginine <-> 4-Guanidinobutanoate + Ornithine  (cytosol)
   Genes: A17S_RS18510 or A17S_RS21265 or A17S_RS14805 or A17S_RS06955

11. 4-Guanidinobutanoate amidinohydrolase
   4-Guanidinobutanoate + H2O <-> 4-Aminobutanoate + Urea  (cytosol)
   Genes: WP_000069181.1 or A17S_RS16870

12. Adenosylmethionine Decarboxylase, EC 4.1.1.50
   S-Adenosyl-L-methionine + H+ -> S-Adenosylmethioninamine + CO2  (cytosol)
   Genes: A17S_RS17955
   Rhea 15984; KEGG R00178; MetaNetX MNXR95455

13. allophanate hydrolase, EC 3.5.1.54
   Allophanate + H2O + 3 H+ -> 2 CO2 + 2 Ammonium  (cytosol)
   Genes: A17S_RS15360 and A17S_RS15355
   MetaNetX MNXR81667

14. amidase, EC 3.5.1.4
   4-Guanidinobutanamide + H2O -> 4-Guanidinobutanoate + Ammonium  (cytosol)
   Genes: A17S_RS17365
   MetaNetX MNXR81677

15. amidase, EC 3.5.1.4
   H2O + 2-Phenylacetamide -> Ammonium + phenylacetate  (cytosol)
   Genes: A17S_RS17365
   MetaNetX MNXR81678

16. amidase, EC 3.5.1.4
   Acetamide + H2O -> Acetate + Ammonium  (cytosol)
   Genes: A17S_RS17365
   MetaNetX MNXR81680

17. amidase, EC 3.5.1.4
   Acrylamide + H2O -> acrylate + Ammonium  (cytosol)
   Genes: A17S_RS17365
   MetaNetX MNXR81681

18. arginine decarboxylase, EC 4.1.1.19
   L-arginine + H+ -> agmatinium(2+) + CO2  (cytosol)
   Genes: A17S_RS20290 or A17S_RS04395 or (WP_001295380.1 or WP_000978670.1)
   MetaNetX MNXR778

19. agmatinase, EC 3.5.3.11
   agmatinium(2+) + H2O -> Putrescine + Urea  (cytosol)
   Genes: A17S_RS04405 or WP_000105562.1
   MetaNetX MNXR558

20. Spermidine:putrescine 4-aminobutyltransferase
   Putrescine + Spermidine <-> trimethylenediaminium + Homospermidine  (cytosol)
   Genes: A17S_RS21325 or WP_000197200.1

21. Putrescine:putrescine 4-aminobutyltransferase (ammonia-forming)
   2 Putrescine <-> Homospermidine + Ammonium  (cytosol)
   Genes: WP_000197200.1 or A17S_RS21325

22. Putrescine Transaminase, EC 2.6.1.29
   2-Oxoglutarate + Putrescine -> 4-Aminobutanal + L-glutamate  (cytosol)
   Genes: A17S_RS03030 or WP_001297164.1
   MetaNetX MNXR32288

23. Arginine racemase
   L-arginine <-> D-arginine  (cytosol)
   Genes: A17S_RS07415 or A17S_RS21945

24. Arginine succinyltransferase, EC 2.3.1.109
   L-arginine + Succinyl-CoA -> CoA + H+ + N2-Succinyl-L-arginine  (cytosol)
   Genes: A17S_RS10380 or WP_000989442.1
   MetaNetX MNXR879

25. Succinylarginine dihydrolase, EC 2.6.1.69
   2 H2O + 2 H+ + N2-Succinyl-L-arginine -> CO2 + 2 Ammonium + N2-Succinyl-L-ornithine  (cytosol)
   Genes: A17S_RS10390 or WP_000994978.1
   MetaNetX MNXR84149

26. Succinylornithine transaminase, EC 2.6.1.81
   2-Oxoglutarate + N2-Succinyl-L-ornithine -> L-glutamate + N2-Succinyl-L-glutamate 5-semialdehyde  (cytosol)
   Genes: A17S_RS10375
   MetaNetX MNXR32423

27. Succinylglutamic semialdehyde dehydrogenase, EC 1.2.1.71
   H2O + NAD+ + N2-Succinyl-L-glutamate 5-semialdehyde -> 2 H+ + NADH + N2-Succinyl-L-glutamate  (cytosol)
   Genes: A17S_RS10385
   MetaNetX MNXR4831

28. Succinylglutamate desuccinylase, EC 3.5.1.96
   H2O + N2-Succinyl-L-glutamate -> L-glutamate + Succinate  (cytosol)
   Genes: (WP_000368521.1 or A17S_RS10395) or (A17S_RS10395 or WP_000368521.1)
   MetaNetX MNXR32394

29. Carbamate kinase
   ATP + CO2 + Ammonium -> ADP + Carbamoyl phosphate + 2 H+  (cytosol)
   Genes: A17S_RS16060 or WP_000661611.1 or A17S_RS22075 or WP_000855406.1 or WP_000240546.1 or A17S_RS16955 or WP_000037984.1

30. N-acetylornithine carbamoyltransferase, EC 2.1.3.9
   N(2)-acetyl-L-ornithine + Carbamoyl phosphate -> N-Acetyl-L-citrulline + phosphate  (cytosol)
   Genes: A17S_RS06950 or A17S_RS04415 or A17S_RS22100 or WP_001088081.1 or WP_000098592.1 or WP_000087294.1
   MetaNetX MNXR8742

31. Creatinine iminohydrolase
   creatinine + H2O + H+ <-> N-Methylhydantoin + Ammonium  (cytosol)
   Genes: A17S_RS12175 or WP_001176294.1

32. L-Erythro-4-Hydroxyglutamate:2-Oxoglutarate Aminotransferase, EC 2.6.1.1
   2-Oxoglutarate + erythro-4-hydroxy-L-glutamate(1-) -> 4-hydroxy-2-oxoglutarate(2-) + L-glutamate  (cytosol)
   Genes: A17S_RS14285 or WP_000462681.1
   MetaNetX MNXR33771

33. 2-dehydro-3-deoxy-phosphogluconate aldolase, EC 4.1.2.14
   4-hydroxy-2-oxoglutarate(2-) <-> glyoxylate + Pyruvate  (cytosol)
   Genes: (A17S_RS09910 and A17S_RS09910) or A17S_RS09910
   MetaNetX MNXR1487

34. gamma-glutamyl-gamma aminobutyric acid dehydrogenase, EC 1.2.1.-
   gamma-glutamyl-gamma-butyraldehyde + H2O + NADP+ <-> gamma-glutamyl-gamma aminobutyric acid + 2 H+ + NADPH  (cytosol)
   Genes: A17S_RS01335 or WP_001289178.1 or WP_000799949.1
   MetaNetX MNXR2598

35. Gamma-glutamyl-gamma aminobutyric acid dehydrogenase, NAD, EC 1.2.1.-
   gamma-glutamyl-gamma-butyraldehyde + H2O + NAD+ <-> gamma-glutamyl-gamma aminobutyric acid + 2 H+ + NADH  (cytosol)
   Genes: WP_000799949.1 or WP_001289178.1 or A17S_RS01335
   MetaNetX MNXR85589

36. methylthioadenosine nucleosidase, EC 3.2.2.16
   5-Methylthioadenosine + H2O -> 5-Methylthio-D-ribose + Adenine  (cytosol)
   Genes: A17S_RS17760 and A17S_RS17760
   MetaNetX MNXR3638

37. L-ProlineNADP+ 5-oxidoreductase, EC 1.5.1.2
   NADP+ + L-proline <-> 1-Pyrroline-5-carboxylate + 2 H+ + NADPH  (cytosol)
   Genes: A17S_RS16720 or WP_001331506.1
   MetaNetX MNXR7299

38. L-ProlineNAD+ 5-Oxidoreductase, EC 1.5.1.2, 1.5.99.8
   NAD+ + L-proline -> 1-Pyrroline-5-carboxylate + 2 H+ + NADH  (cytosol)
   Genes: A17S_RS16720 or WP_001331506.1
   Rhea 14108; KEGG R01248; MetaNetX MNXR102303

39. Proline Dehydrogenase, EC 1.5.-.-, 1.5.99.8
   FAD + L-proline -> 1-Pyrroline-5-carboxylate + FADH2 + H+  (cytosol)
   Genes: A17S_RS13940
   KEGG R10507; MetaNetX MNXR103187

40. Proline dehydrogenase (trans-4-Hydroxy-L-proline), EC 1.5.99.8
   trans-4-hydroxy-L-proline + FAD <-> L-1-Pyrroline-3-hydroxy-5-carboxylate + FADH2 + H+  (cytosol)
   Genes: A17S_RS13940
   MetaNetX MNXR85051

41. Glutathionylspermidine amidase, EC 3.5.1.78
   Glutathionylspermidine + H2O -> Reduced glutathione + Spermidine  (cytosol)
   Genes: A17S_RS03740
   MetaNetX MNXR2822

42. Glutathionylspermidine synthetase, EC 6.3.1.8
   ATP + Reduced glutathione + Spermidine -> ADP + Glutathionylspermidine + H+ + phosphate  (cytosol)
   Genes: A17S_RS03740
   MetaNetX MNXR2823

43. Spermidine acetyltransferase, EC 2.3.1.57
   Acetyl-CoA + Spermidine -> N(1)-acetylspermidinium(2+) + CoA + H+  (cytosol)
   Genes: WP_001138584.1 or A17S_RS11190
   MetaNetX MNXR104491

44. Spermidine acetyltransferase (N8), EC 2.3.1.57, 2.6.1.29
   Acetyl-CoA + Spermidine -> CoA + H+ + N(8)-acetylspermidinium(2+)  (cytosol)
   Genes: A17S_RS11190 or WP_001138584.1
   MetaNetX MNXR104492

Subsystem: Arginine and proline metabolism